Carbon metabolism - Pseudomonas fakonensis
KEGG pathway pfak01200
Organism: Pseudomonas fakonensis (Prokaryotes > Bacteria > other Gammaproteobacteria > Pseudomonas)
Projected from a reference pathway through KEGG orthologs, so not all of it need apply to this organism.
Class: Pathway map

Carbon metabolism is the most basic aspect of life. This map presents an overall view of central carbon metabolism, where the number of carbons is shown for each compound denoted by a circle, excluding a cofactor (CoA, CoM, THF, or THMPT) that is replaced by an asterisk. The map contains carbon utilization pathways of glycolysis (map00010), pentose phosphate pathway (map00030), and citrate cycle (map00020), and six known carbon fixation pathways (map00710 and map00720) as well as some pathways of methane metabolism (map00680). The six carbon fixation pathways are: (1) reductive pentose phosphate cycle (Calvin cycle) in plants and cyanobacteria that perform oxygenic photosynthesis, (2) reductive citrate cycle in photosynthetic green sulfur bacteria and some chemolithoautotrophs, (3) 3-hydroxypropionate bi-cycle in photosynthetic green nonsulfur bacteria, two variants of 4-hydroxybutyrate pathways in Crenarchaeota called (4) hydroxypropionate-hydroxybutyrate cycle and (5) dicarboxylate-hydroxybutyrate cycle, and (6) reductive acetyl-CoA pathway in methanogenic bacteria.

Pentose phosphate pathway (Pentose phosphate cycle) (module M00004, complete in this genome)
(1) beta-D-Glucose 6-phosphate => D-Glucono-1,5-lactone 6-phosphate. beta-D-Glucose 6-phosphate + NADP+ <=> D-Glucono-1,5-lactone 6-phosphate + NADPH + H+ (R02736, EC 1.1.1.363, 1.1.1.49). Catalysed by glucose-6-phosphate 1-dehydrogenase: zwf (KSS94_09875), zwf (KSS94_21620), zwf (KSS94_26845). Alternatively: beta-D-Glucose 6-phosphate + NAD+ <=> D-Glucono-1,5-lactone 6-phosphate + NADH + H+ (R10907, EC 1.1.1.363). Catalysed by glucose-6-phosphate 1-dehydrogenase: zwf.
(2) D-Glucono-1,5-lactone 6-phosphate => 6-Phospho-D-gluconate. D-Glucono-1,5-lactone 6-phosphate + H2O <=> 6-Phospho-D-gluconate (R02035, EC 3.1.1.31). Catalysed by 6-phosphogluconolactonase: pgl (KSS94_21615); 6-phosphogluconolactonase: KSS94_12490.
(3) 6-Phospho-D-gluconate => D-Ribulose 5-phosphate. 6-Phospho-D-gluconate + NADP+ <=> D-Ribulose 5-phosphate + CO2 + NADPH + H+ (R01528, EC 1.1.1.44). Catalysed by 6-phosphogluconate dehydrogenase: gnd (KSS94_09870). Alternatively: 6-Phospho-D-gluconate + NAD+ <=> D-Ribulose 5-phosphate + CO2 + NADH + H+ (R10221, EC 1.1.1.343). Catalysed by 6-phosphogluconate dehydrogenase: gnd.
(4) D-Ribulose 5-phosphate <=> D-Xylulose 5-phosphate (R01529, EC 5.1.3.1). Catalysed by ribulose-phosphate 3-epimerase: rpe (KSS94_02370).
(5) From the product of step 3: D-Ribulose 5-phosphate <=> D-Ribose 5-phosphate. D-Ribose 5-phosphate <=> D-Ribulose 5-phosphate (R01056, EC 5.3.1.6). Catalysed by ribose 5-phosphate isomerase A: rpiA (KSS94_01215).
(6) D-Ribose 5-phosphate + D-Xylulose 5-phosphate <=> Sedoheptulose 7-phosphate + D-Glyceraldehyde 3-phosphate. Sedoheptulose 7-phosphate + D-Glyceraldehyde 3-phosphate <=> D-Ribose 5-phosphate + D-Xylulose 5-phosphate (R01641, EC 2.2.1.1). Catalysed by transketolase: KSS94_15890, KSS94_15895, tkt (KSS94_24685).
(7) Sedoheptulose 7-phosphate + D-Glyceraldehyde 3-phosphate <=> D-Erythrose 4-phosphate + D-Fructose 6-phosphate (R08575, EC 2.2.1.2). Catalysed by transaldolase: tal (KSS94_08680).
(8) D-Erythrose 4-phosphate + D-Xylulose 5-phosphate <=> D-Fructose 6-phosphate + D-Glyceraldehyde 3-phosphate. D-Fructose 6-phosphate + D-Glyceraldehyde 3-phosphate <=> D-Erythrose 4-phosphate + D-Xylulose 5-phosphate (R01067, EC 2.2.1.1). Catalysed by transketolase: KSS94_15890, KSS94_15895, tkt.
(9) D-Fructose 6-phosphate <=> alpha-D-Glucose 6-phosphate. alpha-D-Glucose 6-phosphate <=> D-Fructose 6-phosphate (R13199, EC 5.3.1.9). Catalysed by glucose-6-phosphate isomerase: pgi (KSS94_03835).
(10) alpha-D-Glucose 6-phosphate <=> beta-D-Glucose 6-phosphate (R02739, EC 5.3.1.9). Catalysed by glucose-6-phosphate isomerase: pgi.

Citrate cycle (TCA cycle, Krebs cycle) (module M00009, complete in this genome)
(1) Acetyl-CoA + Oxaloacetate <=> Citrate. Citrate + CoA <=> Acetyl-CoA + H2O + Oxaloacetate (R00351, EC 2.3.3.1, 2.3.3.5). Catalysed by citrate synthase: gltA (KSS94_18280); 2-methylcitrate synthase: prpC (KSS94_09595).
(2) Citrate => Isocitrate. Citrate <=> cis-Aconitate + H2O (R01325, EC 4.2.1.3). Catalysed by aconitate hydratase: acnA (KSS94_08405), acnA (KSS94_12485); aconitate hydratase 2 / 2-methylisocitrate dehydratase: acnB (KSS94_09610). Then: Isocitrate <=> cis-Aconitate + H2O (R01900, EC 4.2.1.3). Catalysed by aconitate hydratase: acnA; aconitate hydratase 2 / 2-methylisocitrate dehydratase: acnB. Alternatively: Citrate <=> Isocitrate (R01324, EC 4.2.1.3). Catalysed by aconitate hydratase: acnA; aconitate hydratase 2 / 2-methylisocitrate dehydratase: acnB.
(3) Isocitrate => 2-Oxoglutarate. Isocitrate + NADP+ <=> Oxalosuccinate + NADPH + H+ (R01899, EC 1.1.1.42). Catalysed by isocitrate dehydrogenase: KSS94_10855, icd (KSS94_10860). Then: Oxalosuccinate <=> 2-Oxoglutarate + CO2 (R00268, EC 1.1.1.42). Catalysed by isocitrate dehydrogenase: KSS94_10855, icd. Alternatively: Isocitrate + NADP+ <=> 2-Oxoglutarate + CO2 + NADPH + H+ (R00267, EC 1.1.1.42). Catalysed by isocitrate dehydrogenase: KSS94_10855, icd.
(4) 2-Oxoglutarate + Enzyme N6-(lipoyl)lysine => [Dihydrolipoyllysine-residue succinyltransferase] S-succinyldihydrolipoyllysine. 2-Oxoglutarate + Thiamin diphosphate <=> 3-Carboxy-1-hydroxypropyl-ThPP + CO2 (R00621, EC 1.2.4.2). Catalysed by 2-oxoglutarate dehydrogenase E1 component: KSS94_18255. Then: 3-Carboxy-1-hydroxypropyl-ThPP + Enzyme N6-(lipoyl)lysine <=> [Dihydrolipoyllysine-residue succinyltransferase] S-succinyldihydrolipoyllysine + Thiamin diphosphate (R03316, EC 1.2.4.2). Catalysed by 2-oxoglutarate dehydrogenase E1 component: KSS94_18255. Alternatively: 2-Oxoglutarate + Enzyme N6-(lipoyl)lysine <=> [Dihydrolipoyllysine-residue succinyltransferase] S-succinyldihydrolipoyllysine + CO2 (R01700, EC 1.2.4.2). Catalysed by 2-oxoglutarate dehydrogenase E1 component: KSS94_18255.
(5) [Dihydrolipoyllysine-residue succinyltransferase] S-succinyldihydrolipoyllysine => Succinyl-CoA + Enzyme N6-(dihydrolipoyl)lysine. Succinyl-CoA + Enzyme N6-(dihydrolipoyl)lysine <=> CoA + [Dihydrolipoyllysine-residue succinyltransferase] S-succinyldihydrolipoyllysine (R02570, EC 2.3.1.61). Catalysed by 2-oxoglutarate dehydrogenase E2 component (dihydrolipoamide succinyltransferase): odhB (KSS94_18250).
(6) Enzyme N6-(dihydrolipoyl)lysine => Enzyme N6-(lipoyl)lysine. Enzyme N6-(dihydrolipoyl)lysine + NAD+ <=> Enzyme N6-(lipoyl)lysine + NADH + H+ (R07618, EC 1.8.1.4). Catalysed by dihydrolipoyl dehydrogenase: lpdA (KSS94_18245), lpdA (KSS94_19420), lpdA (KSS94_26935).
(7) Succinyl-CoA <=> Succinate. ATP + Succinate + CoA <=> ADP + Orthophosphate + Succinyl-CoA (R00405, EC 6.2.1.5). Catalysed by succinyl-CoA synthetase alpha subunit: sucD (KSS94_18235); succinyl-CoA synthetase beta subunit: sucC (KSS94_18240). Alternatively: Succinyl-CoA + Acetate <=> Acetyl-CoA + Succinate (R10343, EC 2.8.3.18). Catalysed by succinyl-CoA:acetate CoA-transferase: KSS94_00540.
(8) Succinate <=> Fumarate. Quinone + Succinate <=> Hydroquinone + Fumarate (R02164, EC 1.3.5.1). Catalysed by succinate dehydrogenase flavoprotein subunit: sdhA (KSS94_18265); succinate dehydrogenase iron-sulfur subunit: KSS94_18260; succinate dehydrogenase cytochrome b subunit: sdhC (KSS94_18275); succinate dehydrogenase membrane anchor subunit: sdhD (KSS94_18270).
(9) Fumarate <=> (S)-Malate. (S)-Malate <=> Fumarate + H2O (R01082, EC 4.2.1.2). Catalysed by fumarate hydratase, class I: KSS94_05185; fumarate hydratase, class II: KSS94_07015, KSS94_21980.
(10) (S)-Malate => Oxaloacetate. (S)-Malate + Quinone <=> Oxaloacetate + Hydroquinone (R00361, EC 1.1.5.4). Catalysed by malate dehydrogenase (quinone): KSS94_08440, mqo (KSS94_16705), mqo (KSS94_20315), mqo (KSS94_22920).

Glycolysis, core module involving three-carbon compounds (module M00002, complete in this genome)
(1) Glycerone phosphate <=> D-Glyceraldehyde 3-phosphate. D-Glyceraldehyde 3-phosphate <=> Glycerone phosphate (R01015, EC 5.3.1.1). Catalysed by triosephosphate isomerase (TIM): tpiA (KSS94_03745).
(2) D-Glyceraldehyde 3-phosphate <=> 3-Phospho-D-glyceroyl phosphate. D-Glyceraldehyde 3-phosphate + Orthophosphate + NAD+ <=> 3-Phospho-D-glyceroyl phosphate + NADH + H+ (R01061, EC 1.2.1.12). Catalysed by glyceraldehyde 3-phosphate dehydrogenase (phosphorylating): KSS94_08585, gap (KSS94_21685).
(3) 3-Phospho-D-glyceroyl phosphate <=> 3-Phospho-D-glycerate. ATP + 3-Phospho-D-glycerate <=> ADP + 3-Phospho-D-glyceroyl phosphate (R01512, EC 2.7.2.3). Catalysed by phosphoglycerate kinase: KSS94_24675.
(4) 3-Phospho-D-glycerate <=> 2-Phospho-D-glycerate. 2-Phospho-D-glycerate <=> 3-Phospho-D-glycerate (R01518, EC 5.4.2.12). Catalysed by 2,3-bisphosphoglycerate-independent phosphoglycerate mutase: gpmI (KSS94_25145).
(5) 2-Phospho-D-glycerate <=> Phosphoenolpyruvate. 2-Phospho-D-glycerate <=> Phosphoenolpyruvate + H2O (R00658, EC 4.2.1.11). Catalysed by enolase 1/2/3: eno (KSS94_20860).
(6) Phosphoenolpyruvate => Pyruvate. ATP + Pyruvate <=> ADP + Phosphoenolpyruvate (R00200, EC 2.7.1.40). Catalysed by pyruvate kinase: pyk (KSS94_05195), pyk (KSS94_18880).

Methylcitrate cycle (module M00982, complete in this genome)
(1) Oxaloacetate + Propanoyl-CoA <=> 2-Methylcitrate. 2-Methylcitrate + CoA <=> Propanoyl-CoA + Oxaloacetate + H2O (R00931, EC 2.3.3.5). Catalysed by 2-methylcitrate synthase: prpC.
(2) 2-Methylcitrate => 2-Methyl-trans-aconitate. 2-Methylcitrate <=> 2-Methyl-trans-aconitate + H2O (R11263, EC 4.2.1.117). Catalysed by 2-methylcitrate dehydratase (2-methyl-trans-aconitate forming): acnD (KSS94_09600), acnA (KSS94_12620).
(3) 2-Methyl-trans-aconitate <=> (Z)-But-2-ene-1,2,3-tricarboxylate (R11264, EC 5.3.3.-). Catalysed by 2-methylaconitate isomerase: prpF (KSS94_09605), prpF (KSS94_12615).
(4) (Z)-But-2-ene-1,2,3-tricarboxylate <=> (2S,3R)-3-Hydroxybutane-1,2,3-tricarboxylate. (2S,3R)-3-Hydroxybutane-1,2,3-tricarboxylate <=> (Z)-But-2-ene-1,2,3-tricarboxylate + H2O (R04425, EC 4.2.1.99). Catalysed by aconitate hydratase 2 / 2-methylisocitrate dehydratase: acnB; aconitate hydratase A / 2-methylisocitrate dehydratase: acnA.
(5) (2S,3R)-3-Hydroxybutane-1,2,3-tricarboxylate <=> Succinate. (2S,3R)-3-Hydroxybutane-1,2,3-tricarboxylate <=> Pyruvate + Succinate (R00409, EC 4.1.3.30). Catalysed by isocitrate/methylisocitrate lyase: aceA (KSS94_17505); methylisocitrate lyase: prpB (KSS94_09590).
(6) Succinate <=> Fumarate. Reaction R02164 (sdhA, KSS94_18260, sdhC, sdhD), as in step 8 of module M00009.
(7) Fumarate <=> (S)-Malate. Reaction R01082 (KSS94_05185, KSS94_07015, KSS94_21980), as in step 9 of module M00009.
(8) (S)-Malate => Oxaloacetate. Reaction R00361 (KSS94_08440, mqo), as in step 10 of module M00009.

Entner-Doudoroff pathway, glucose-6P => glyceraldehyde-3P + pyruvate (module M00008, complete in this genome)
(1) beta-D-Glucose 6-phosphate => D-Glucono-1,5-lactone 6-phosphate. Reaction R02736 (zwf), as in step 1 of module M00004.
(2) D-Glucono-1,5-lactone 6-phosphate => 6-Phospho-D-gluconate. Reaction R02035 (pgl, KSS94_12490), as in step 2 of module M00004.
(3) 6-Phospho-D-gluconate => 2-Dehydro-3-deoxy-6-phospho-D-gluconate. 6-Phospho-D-gluconate <=> 2-Dehydro-3-deoxy-6-phospho-D-gluconate + H2O (R02036, EC 4.2.1.12). Catalysed by phosphogluconate dehydratase: edd (KSS94_21680).
(4) 2-Dehydro-3-deoxy-6-phospho-D-gluconate <=> D-Glyceraldehyde 3-phosphate + Pyruvate (R05605, EC 4.1.2.14). Catalysed by 2-dehydro-3-deoxyphosphogluconate aldolase / (4S)-4-hydroxy-2-oxoglutarate aldolase: KSS94_21610.

Glycine cleavage system (module M00621, complete in this genome)
(1) Glycine + Lipoylprotein <=> [Protein]-S8-aminomethyldihydrolipoyllysine + CO2 (R03425, EC 1.4.4.2). Catalysed by glycine cleavage system P protein (glycine dehydrogenase): gcvP (KSS94_00965), gcvP (KSS94_21775).
(2) [Protein]-S8-aminomethyldihydrolipoyllysine + Tetrahydrofolate <=> Dihydrolipoylprotein + 5,10-Methylenetetrahydrofolate + Ammonia (R04125, EC 2.1.2.10). Catalysed by glycine cleavage system T protein (aminomethyltransferase): gcvT (KSS94_00955), gcvT (KSS94_21785).
(3) Dihydrolipoylprotein => Lipoylprotein. Dihydrolipoylprotein + NAD+ <=> Lipoylprotein + NADH + H+ (R03815, EC 1.8.1.4). Catalysed by dihydrolipoyl dehydrogenase: lpdA.
(4) From the substrate of step 2: Glycine + Tetrahydrofolate => Ammonia + 5,10-Methylenetetrahydrofolate. Glycine + Tetrahydrofolate + NAD+ <=> 5,10-Methylenetetrahydrofolate + Ammonia + CO2 + NADH + H+ (R01221, EC 1.4.1.27). Catalysed by glycine cleavage system P protein (glycine dehydrogenase): gcvP; dihydrolipoyl dehydrogenase: lpdA; glycine cleavage system T protein (aminomethyltransferase): gcvT; glycine cleavage system H protein: gcvH (KSS94_00960), gcvH (KSS94_21770).

Serine biosynthesis, glycerate-3P => serine (module M00020, complete in this genome)
(1) 3-Phospho-D-glycerate => 3-Phosphonooxypyruvate. 3-Phospho-D-glycerate + NAD+ <=> 3-Phosphonooxypyruvate + NADH + H+ (R01513, EC 1.1.1.95). Catalysed by D-3-phosphoglycerate dehydrogenase / 2-oxoglutarate reductase: serA (KSS94_01190), KSS94_10220.
(2) 3-Phosphonooxypyruvate => O-Phospho-L-serine. O-Phospho-L-serine + 2-Oxoglutarate <=> 3-Phosphonooxypyruvate + L-Glutamate (R04173, EC 2.6.1.52). Catalysed by phosphoserine aminotransferase: serC (KSS94_07085).
(3) O-Phospho-L-serine => L-Serine. O-Phospho-L-serine + H2O <=> L-Serine + Orthophosphate (R00582, EC 3.1.3.3). Catalysed by phosphoserine phosphatase: serB (KSS94_24355).

Cysteine biosynthesis, serine => cysteine (module M00021, complete in this genome)
(1) L-Serine => O-Acetyl-L-serine. L-Serine + Acetyl-CoA <=> O-Acetyl-L-serine + CoA (R00586, EC 2.3.1.30). Catalysed by serine O-acetyltransferase: KSS94_13595, cysE (KSS94_22345), KSS94_25860.
(2) O-Acetyl-L-serine + Hydrogen sulfide => L-Cysteine. O-Acetyl-L-serine + Hydrogen sulfide <=> L-Cysteine + Acetate (R00897, EC 2.5.1.47). Catalysed by cysteine synthase: cysK (KSS94_20065).

Reductive pentose phosphate cycle (Calvin cycle) (module M00165, partly present)
(1) CO2 + D-Ribulose 1,5-bisphosphate => 3-Phospho-D-glycerate. Reaction R00024. No gene is listed for this step.
(2) 3-Phospho-D-glycerate <=> 3-Phospho-D-glyceroyl phosphate. Reaction R01512 (KSS94_24675), as in step 3 of module M00002.
(3) 3-Phospho-D-glyceroyl phosphate <=> D-Glyceraldehyde 3-phosphate. Reaction R01061 (KSS94_08585, gap), as in step 2 of module M00002.
(4) D-Glyceraldehyde 3-phosphate <=> Glycerone phosphate. Reaction R01015 (tpiA), as in step 1 of module M00002.
(5) D-Glyceraldehyde 3-phosphate + Glycerone phosphate <=> D-Fructose 1,6-bisphosphate. D-Fructose 1,6-bisphosphate <=> Glycerone phosphate + D-Glyceraldehyde 3-phosphate (R01068, EC 4.1.2.13). Catalysed by fructose-bisphosphate aldolase, class II: fba (KSS94_24660).
(6) D-Fructose 1,6-bisphosphate => D-Fructose 6-phosphate. D-Fructose 1,6-bisphosphate + H2O <=> D-Fructose 6-phosphate + Orthophosphate (R00762, EC 3.1.3.11). Catalysed by fructose-1,6-bisphosphatase I: KSS94_25065.
(7) D-Fructose 6-phosphate + D-Glyceraldehyde 3-phosphate <=> D-Erythrose 4-phosphate + D-Xylulose 5-phosphate. Reaction R01067 (KSS94_15890, KSS94_15895, tkt), as in step 8 of module M00004.
(8) D-Erythrose 4-phosphate + Glycerone phosphate => Sedoheptulose 1,7-bisphosphate. Sedoheptulose 1,7-bisphosphate <=> Glycerone phosphate + D-Erythrose 4-phosphate (R01829, EC 4.1.2.13). Catalysed by fructose-bisphosphate aldolase, class II: fba.
(9) From the product of step 7: D-Erythrose 4-phosphate + D-Fructose 6-phosphate <=> Sedoheptulose 7-phosphate + D-Glyceraldehyde 3-phosphate. Reaction R08575 (tal), as in step 7 of module M00004.
(10) From the product of step 8: Sedoheptulose 1,7-bisphosphate => Sedoheptulose 7-phosphate. Reaction R01845. No gene is listed for this step.
(11) Sedoheptulose 7-phosphate + D-Glyceraldehyde 3-phosphate <=> D-Ribose 5-phosphate + D-Xylulose 5-phosphate. Reaction R01641 (KSS94_15890, KSS94_15895, tkt), as in step 6 of module M00004.
(12) D-Ribose 5-phosphate <=> D-Ribulose 5-phosphate. Reaction R01056 (rpiA), as in step 5 of module M00004.
(13) From the product of step 11: D-Xylulose 5-phosphate <=> D-Ribulose 5-phosphate. Reaction R01529 (rpe), as in step 4 of module M00004.
(14) D-Ribulose 5-phosphate => D-Ribulose 1,5-bisphosphate. Reaction R01523. No gene is listed for this step.

Formaldehyde assimilation, serine pathway (module M00346, partly present)
(1) Glycine => L-Serine. 5,10-Methylenetetrahydrofolate + Glycine + H2O <=> Tetrahydrofolate + L-Serine (R00945, EC 2.1.2.1). Catalysed by glycine hydroxymethyltransferase: KSS94_01840, KSS94_23325.
(2) L-Serine => Hydroxypyruvate. Reaction R00588. No gene is listed for this step.
(3) Hydroxypyruvate => D-Glycerate. D-Glycerate + NAD+ <=> Hydroxypyruvate + NADH + H+ (R01388, EC 1.1.1.29). Catalysed by glycerate dehydrogenase: KSS94_15145, KSS94_22855.
(4) D-Glycerate => 2-Phospho-D-glycerate. D-Glycerate + ATP <=> 2-Phospho-D-glycerate + ADP (R08572, EC 2.7.1.165). Catalysed by glycerate 2-kinase: KSS94_18875.
(5) 2-Phospho-D-glycerate <=> Phosphoenolpyruvate. Reaction R00658 (eno), as in step 5 of module M00002.
(6) Phosphoenolpyruvate => Oxaloacetate. Orthophosphate + Oxaloacetate <=> H2O + Phosphoenolpyruvate + CO2 (R00345, EC 4.1.1.31). Catalysed by phosphoenolpyruvate carboxylase: ppc (KSS94_21120).
(7) Oxaloacetate <=> (S)-Malate. Reaction R00342. No gene is listed for this step.
(8) (S)-Malate => L-Malyl-CoA. Reaction R01256. No gene is listed for this step.
(9) L-Malyl-CoA <=> Glyoxylate. Reaction R00473. No gene is listed for this step.
(10) Glyoxylate => Glycine. Reaction R00588. No gene is listed for this step.

Glyoxylate cycle (module M00012, partly present)
(1) Acetyl-CoA + Oxaloacetate <=> Citrate. Reaction R00351 (gltA, prpC), as in step 1 of module M00009.
(2) Citrate => cis-Aconitate. Reaction R01325 (acnA, acnB), as in step 2 of module M00009.
(3) cis-Aconitate => Isocitrate. Reaction R01900 (acnA, acnB), as in step 2 of module M00009.
(4) Isocitrate => Glyoxylate. Isocitrate <=> Succinate + Glyoxylate (R00479, EC 4.1.3.1). Catalysed by isocitrate/methylisocitrate lyase: aceA.
(5) Acetyl-CoA + Glyoxylate <=> (S)-Malate. (S)-Malate + CoA <=> Acetyl-CoA + H2O + Glyoxylate (R00472, EC 2.3.3.9). Catalysed by malate synthase: KSS94_02055, KSS94_12240.
(6) (S)-Malate <=> Oxaloacetate. Reaction R00342. No gene is listed for this step.

Further reactions
- Acetyl-CoA => Malonyl-CoA. ATP + Acetyl-CoA + HCO3- <=> ADP + Orthophosphate + Malonyl-CoA (R00742, EC 6.4.1.2). Catalysed by acetyl-CoA carboxylase, biotin carboxylase subunit: accC (KSS94_23900); acetyl-CoA carboxylase carboxyl transferase subunit alpha: KSS94_20880; acetyl-CoA carboxylase carboxyl transferase subunit beta: accD (KSS94_08000); acetyl-CoA carboxylase biotin carboxyl carrier protein: accB (KSS94_23895); acetyl-CoA/propionyl-CoA/long-chain acyl-CoA carboxylase, biotin carboxylase, biotin carboxyl carrier protein: KSS94_10995.
- 3-Hydroxypropionyl-CoA => Propenoyl-CoA. 3-Hydroxypropionyl-CoA <=> Propenoyl-CoA + H2O (R03045, EC 4.2.1.17). Catalysed by 3-hydroxyacyl-CoA dehydrogenase / enoyl-CoA hydratase / 3-hydroxybutyryl-CoA epimerase / enoyl-CoA isomerase: fadB (KSS94_08520).
- Propanoyl-CoA => (S)-Methylmalonyl-CoA. ATP + Propanoyl-CoA + HCO3- <=> ADP + Orthophosphate + (S)-Methylmalonyl-CoA (R01859, EC 6.4.1.3). Catalysed by acetyl-CoA/propionyl-CoA/long-chain acyl-CoA carboxylase, biotin carboxylase, biotin carboxyl carrier protein: KSS94_10995.
- (S)-Methylmalonyl-CoA => (R)-Methylmalonyl-CoA. (R)-Methylmalonyl-CoA <=> (S)-Methylmalonyl-CoA (R02765, EC 5.1.99.1). Catalysed by methylmalonyl-CoA/ethylmalonyl-CoA epimerase: KSS94_10680.
- Crotonoyl-CoA <=> (S)-3-Hydroxybutanoyl-CoA. (S)-3-Hydroxybutanoyl-CoA <=> Crotonoyl-CoA + H2O (R03026, EC 4.2.1.17). Catalysed by 3-hydroxyacyl-CoA dehydrogenase / enoyl-CoA hydratase / 3-hydroxybutyryl-CoA epimerase / enoyl-CoA isomerase: fadB.
- (S)-3-Hydroxybutanoyl-CoA <=> Acetoacetyl-CoA. (S)-3-Hydroxybutanoyl-CoA + NAD+ <=> Acetoacetyl-CoA + NADH + H+ (R01975, EC 1.1.1.35). Catalysed by 3-hydroxyacyl-CoA dehydrogenase / enoyl-CoA hydratase / 3-hydroxybutyryl-CoA epimerase / enoyl-CoA isomerase: fadB.
- Acetoacetyl-CoA <=> Acetyl-CoA. 2 Acetyl-CoA <=> CoA + Acetoacetyl-CoA (R00238, EC 2.3.1.9). Catalysed by acetyl-CoA C-acetyltransferase: KSS94_04245, KSS94_13335, KSS94_17845, KSS94_23710.
- Pyruvate => Phosphoenolpyruvate. ATP + Pyruvate + H2O <=> AMP + Phosphoenolpyruvate + Orthophosphate (R00199, EC 2.7.9.2). Catalysed by pyruvate, water dikinase: ppsA (KSS94_08255), ppsA (KSS94_12185).
- (R)-3-Hydroxybutanoyl-CoA <=> Crotonoyl-CoA. (R)-3-Hydroxybutanoyl-CoA <=> Crotonoyl-CoA + H2O (R03027, EC 4.2.1.55). Catalysed by 3-hydroxybutyryl-CoA dehydratase: KSS94_07190.
- (2S)-Ethylmalonyl-CoA <=> (2R)-Ethylmalonyl-CoA (R09979, EC 5.1.99.1). Catalysed by methylmalonyl-CoA/ethylmalonyl-CoA epimerase: KSS94_10680.
- Pyruvate => Oxaloacetate. ATP + Pyruvate + HCO3- <=> ADP + Orthophosphate + Oxaloacetate (R00344, EC 6.4.1.1). Catalysed by pyruvate carboxylase subunit A: KSS94_26825; pyruvate carboxylase subunit B: oadA (KSS94_26820).
- alpha-D-Glucose => alpha-D-Glucose 6-phosphate. ATP + alpha-D-Glucose <=> ADP + alpha-D-Glucose 6-phosphate (R01786, EC 2.7.1.2). Catalysed by glucokinase: KSS94_21675.
- Hydrogen peroxide => Oxygen. 2 Hydrogen peroxide <=> Oxygen + 2 H2O (R00009, EC 1.11.1.6). Catalysed by catalase: katE (KSS94_00335), KSS94_02740, KSS94_16305.
- Acetyl phosphate <=> Acetyl-CoA. Acetyl-CoA + Orthophosphate <=> CoA + Acetyl phosphate (R00230, EC 2.3.1.8). Catalysed by phosphate acetyltransferase: pta (KSS94_22800).
- Acetate => Acetyl-CoA. ATP + Acetate + CoA <=> AMP + Diphosphate + Acetyl-CoA (R00235, EC 6.2.1.1). Catalysed by acetyl-CoA synthetase: acs (KSS94_03830), KSS94_17855, acs (KSS94_19565).
- 10-Formyltetrahydrofolate => 5,10-Methenyltetrahydrofolate. 5,10-Methenyltetrahydrofolate + H2O <=> 10-Formyltetrahydrofolate + H+ (R01655, EC 3.5.4.9). Catalysed by methylenetetrahydrofolate dehydrogenase (NADP+) / methenyltetrahydrofolate cyclohydrolase: folD (KSS94_09165), folD (KSS94_16910).
- 5,10-Methenyltetrahydrofolate => 5,10-Methylenetetrahydrofolate. 5,10-Methylenetetrahydrofolate + NADP+ <=> 5,10-Methenyltetrahydrofolate + NADPH (R01220, EC 1.5.1.5). Catalysed by methylenetetrahydrofolate dehydrogenase (NADP+) / methenyltetrahydrofolate cyclohydrolase: folD.
- 5,10-Methylenetetrahydrofolate => 5-Methyltetrahydrofolate. 5-Methyltetrahydrofolate + NAD+ <=> 5,10-Methylenetetrahydrofolate + NADH + H+ (R07168, EC 1.5.1.54). Catalysed by methylenetetrahydrofolate reductase (NADH): KSS94_04220, metF (KSS94_24745).
- Propanoyl-CoA => Propenoyl-CoA. Electron-transferring flavoprotein + Propanoyl-CoA <=> Reduced electron-transferring flavoprotein + Propenoyl-CoA (R04432, EC 1.3.8.1). Catalysed by butyryl-CoA dehydrogenase: KSS94_17840.
- 3-Oxopropanoate => Acetyl-CoA. 3-Oxopropanoate + CoA + NAD+ <=> Acetyl-CoA + CO2 + NADH + H+ (R00705, EC 1.2.1.18, 1.2.1.27). Catalysed by malonate-semialdehyde dehydrogenase (acetylating) / methylmalonate-semialdehyde dehydrogenase: KSS94_10200, KSS94_12175, KSS94_23570, KSS94_23635.
- 3-Oxopropanoate => Acetyl-CoA. 3-Oxopropanoate + CoA + NADP+ <=> Acetyl-CoA + CO2 + NADPH + H+ (R00706, EC 1.2.1.18). Catalysed by malonate-semialdehyde dehydrogenase (acetylating) / methylmalonate-semialdehyde dehydrogenase: KSS94_10200, KSS94_12175, KSS94_23570, KSS94_23635.
- Oxaloacetate => Phosphoenolpyruvate. ATP + Oxaloacetate <=> ADP + Phosphoenolpyruvate + CO2 (R00341, EC 4.1.1.49). Catalysed by phosphoenolpyruvate carboxykinase (ATP): KSS94_25730.
- (S)-Malate <=> Pyruvate + CO2. (S)-Malate + NADP+ <=> Pyruvate + CO2 + NADPH + H+ (R00216, EC 1.1.1.40). Catalysed by malate dehydrogenase (oxaloacetate-decarboxylating)(NADP+): KSS94_25365.
- D-Ribose 5-phosphate <=> 5-Phospho-alpha-D-ribose 1-diphosphate. ATP + D-Ribose 5-phosphate <=> AMP + 5-Phospho-alpha-D-ribose 1-diphosphate (R01049, EC 2.7.6.1). Catalysed by ribose-phosphate pyrophosphokinase: KSS94_23040.
- Pyruvate => Acetyl-CoA. Pyruvate + CoA + NAD+ <=> Acetyl-CoA + CO2 + NADH + H+ (R00209, EC 1.2.1.104). Catalysed by pyruvate dehydrogenase E1 component: aceE (KSS94_01965); dihydrolipoyl dehydrogenase: lpdA; pyruvate dehydrogenase E2 component (dihydrolipoyllysine-residue acetyltransferase): aceF (KSS94_01960).
- Crotonoyl-CoA => Butanoyl-CoA. Butanoyl-CoA + NAD+ <=> Crotonoyl-CoA + NADH + H+ (R01171, EC 1.3.1.44). Catalysed by enoyl-[acyl-carrier protein] reductase / trans-2-enoyl-CoA reductase (NAD+): KSS94_04285.
- Butanoyl-CoA => Crotonoyl-CoA. Butanoyl-CoA + FAD <=> FADH2 + Crotonoyl-CoA (R01175, EC 1.3.8.1). Catalysed by butyryl-CoA dehydrogenase: KSS94_17840.
- (S)-3-Hydroxybutanoyl-CoA <=> Acetoacetyl-CoA. (S)-3-Hydroxybutanoyl-CoA + NADP+ <=> Acetoacetyl-CoA + NADPH + H+ (R01976, EC 1.1.1.157). Catalysed by 3-hydroxybutyryl-CoA dehydrogenase: KSS94_13330.
- D-Glyceraldehyde 3-phosphate => 3-Phospho-D-glycerate. D-Glyceraldehyde 3-phosphate + NADP+ + H2O <=> 3-Phospho-D-glycerate + NADPH + H+ (R01058, EC 1.2.1.9). Catalysed by glyceraldehyde-3-phosphate dehydrogenase (NADP+): KSS94_13505.
- 2-Oxoglutarate => Succinyl-CoA. 2-Oxoglutarate + CoA + NAD+ <=> Succinyl-CoA + CO2 + NADH + H+ (R08549, EC 1.2.1.105). Catalysed by 2-oxoglutarate dehydrogenase E1 component: KSS94_18255; dihydrolipoyl dehydrogenase: lpdA; 2-oxoglutarate dehydrogenase E2 component (dihydrolipoamide succinyltransferase): odhB.
- alpha-D-Glucose 6-phosphate <=> beta-D-Fructose 6-phosphate (R02740, EC 5.3.1.9). Catalysed by glucose-6-phosphate isomerase: pgi.
- L-Serine => Ammonia + Pyruvate. L-Serine <=> Pyruvate + Ammonia (R00220, EC 4.3.1.17, 4.3.1.19). Catalysed by L-serine dehydratase: KSS94_01700, KSS94_13640, KSS94_21780; threonine dehydratase: ilvA (KSS94_01220), ilvA (KSS94_13435), KSS94_19985; L-serine/L-threonine ammonia-lyase: KSS94_16655.
- Ammonia => Carbamoyl phosphate. ATP + Ammonia + HCO3- <=> ADP + Carbamoyl phosphate + H2O (R00150, EC 2.7.2.2). Catalysed by carbamate kinase: arcC (KSS94_21740).
- Formate => CO2. Formate + NAD+ <=> H+ + CO2 + NADH (R00519, EC 1.17.1.9). Catalysed by formate dehydrogenase major subunit: fdnG (KSS94_02765), fdhF (KSS94_08995); formate dehydrogenase iron-sulfur subunit: fdxH (KSS94_02770), KSS94_08990; formate dehydrogenase subunit delta: KSS94_09000; formate dehydrogenase subunit gamma: KSS94_02775, KSS94_08985.
- D-Gluconic acid => 6-Phospho-D-gluconate. ATP + D-Gluconic acid <=> ADP + 6-Phospho-D-gluconate (R01737, EC 2.7.1.12). Catalysed by gluconokinase: KSS94_13245.
- Formaldehyde => Formate. S-Formylglutathione + H2O <=> Formate + Glutathione (R00527, EC 3.1.2.12). Catalysed by S-formylglutathione hydrolase: fghA (KSS94_20835).
- Formaldehyde => Formate. Formaldehyde + NAD+ + H2O <=> Formate + NADH + H+ (R00604, EC 1.2.1.46). Catalysed by glutathione-independent formaldehyde dehydrogenase: fdhA (KSS94_01870).
- Formaldehyde => Formate. S-(Hydroxymethyl)glutathione + NAD+ <=> S-Formylglutathione + NADH + H+ (R06983, EC 1.1.1.284). Catalysed by S-(hydroxymethyl)glutathione dehydrogenase / alcohol dehydrogenase: KSS94_20840.
- D-Glucono-1,5-lactone => D-Gluconic acid. D-Glucono-1,5-lactone + H2O <=> D-Gluconic acid (R01519, EC 3.1.1.17). Catalysed by gluconolactonase: KSS94_11630.

Modules complete in this genome
- Serine biosynthesis, glycerate-3P => serine (M00020)
- Cysteine biosynthesis, serine => cysteine (M00021)
- Citrate cycle, first carbon oxidation, oxaloacetate => 2-oxoglutarate (M00010)
- Citrate cycle, second carbon oxidation, 2-oxoglutarate => oxaloacetate (M00011)
- Glycolysis, core module involving three-carbon compounds (M00002)
- Pentose phosphate pathway (Pentose phosphate cycle) (M00004)
- PRPP biosynthesis, ribose-5P => PRPP (M00005)
- Pentose phosphate pathway, oxidative phase, glucose-6P => ribulose-5P (M00006)
- Pentose phosphate pathway, non-oxidative phase, fructose-6P => ribose-5P (M00007)
- Entner-Doudoroff pathway, glucose-6P => glyceraldehyde-3P + pyruvate (M00008)
- Citrate cycle (TCA cycle, Krebs cycle) (M00009)
- Glycine cleavage system (M00621)
- Pyruvate oxidation, pyruvate => acetyl-CoA (M00307)
- Methylcitrate cycle (M00982)
